GCF_001424045 (apachecolab/GEM-Generation-Pipeline): Oxidative Phosphorylation
Organism: an organism or community that the file does not name
31 reactions and 42 genes.
The model file names no subsystems; reactions are grouped by the subsystem or pathway that their identifiers have in BiGG, VMH, KEGG or MetaCyc, so a group may be only a fragment of its pathway.

1. ATP synthase (four protons for one ATP) (periplasm) (ATPS4rpp), EC 3.6.3.14
   ADP [cytosol] + 4 H+ [periplasm] + Phosphate [cytosol] <=> ATP [cytosol] + H2O [cytosol] + 3 H+ [cytosol]
   Genes: WP_062596306.1 or (WP_062596306.1 and WP_092990171.1)

2. Calcium transport via ABC system (CA2abc), EC 3.6.3.8
   ATP [cytosol] + Calcium [extracellular space] + H2O [cytosol] => ADP [cytosol] + Calcium [cytosol] + H+ [cytosol] + Phosphate [cytosol]

3. CYO1b
   2 Ferrocytochrome c C42H53FeN8O6S2 + 0.5 O2 => 2 Ferricytochrome c C42H52FeN8O6S2 + H2O  (cytosol)
   Genes: WP_062594629.1

4. Cytochrome oxidase bd (ubiquinol-8: 2 protons) (CYTBD)
   2 H+ [cytosol] + 0.5 O2 [cytosol] + Ubiquinol-8 [cytosol] => H2O [cytosol] + 2 H+ [extracellular space] + Ubiquinone-8 [cytosol]
   Genes: WP_062595707.1

5. Cytochrome oxidase bo3 (ubiquinol-8: 4 protons) (periplasm) (CYTBO3_4pp)
   4 H+ [cytosol] + 0.5 O2 [cytosol] + Ubiquinol-8 [cytosol] => H2O [cytosol] + 4 H+ [periplasm] + Ubiquinone-8 [cytosol]
   Genes: (WP_062595705.1 and WP_062595706.1 and WP_062595707.1) or (WP_062595706.1 and WP_062595707.1 and WP_082477262.1) or (WP_062595705.1 and WP_062595706.1 and WP_062595707.1 and WP_082477262.1)

6. Cytochrome c oxidase aa3  2 protons1 electron    periplasm (CYTCAA3pp)
   2 Ferrocytochrome c C42H53FeN8O6S2 [cytosol] + 2 H+ [cytosol] + 0.5 O2 [cytosol] => 2 Ferricytochrome c C42H52FeN8O6S2 [cytosol] + H2O [cytosol] + 2 H+ [periplasm]
   Genes: WP_132534912.1

7. Glycerol-3-phosphate dehydrogenase (ubiquinone-8) (G3PD5)
   Glycerol 3-phosphate + Ubiquinone-8 => Dihydroxyacetone phosphate + Ubiquinol-8  (cytosol)
   Genes: WP_062595374.1 or WP_062596985.1

8. Glucose dehydrogenase (ubiquinone-8 as acceptor) (periplasm) (GLCDpp)
   D-Glucose [periplasm] + H2O [periplasm] + Ubiquinone-8 [cytosol] => D-Gluconate [periplasm] + H+ [periplasm] + Ubiquinol-8 [cytosol]
   Genes: WP_062593264.1 or WP_062594691.1

9. D-lactate dehydrogenase (LDH_D2)
   D-Lactate + Ubiquinone-8 => Pyruvate + Ubiquinol-8  (cytosol)
   Genes: WP_062596932.1 and WP_062596933.1 and WP_062596934.1

10. Pyruvate oxidase (POX)
   H2O + Pyruvate + Ubiquinone-8 => Acetate + CO2 + Ubiquinol-8  (cytosol)
   Genes: WP_062596081.1

11. L-Lactate dehydrogenase (ubiquinone) (L_LACD2), EC 1.1.2.3
   L-Lactate + Ubiquinone-8 => Pyruvate + Ubiquinol-8  (cytosol)
   Genes: WP_062592114.1

12. NADH dehydrogenase (ubiquinone-8 & 3 protons) (periplasm) (NADH16pp), EC 1.6.5.3
   4 H+ [cytosol] + NADH [cytosol] + Ubiquinone-8 [cytosol] => 3 H+ [periplasm] + NAD+ [cytosol] + Ubiquinol-8 [cytosol]
   Genes: WP_062596636.1

13. NADH dehydrogenase (demethylmenaquinone-8 & 3 protons) (periplasm) (NADH18pp), EC 1.6.5.3
   2-Demethylmenaquinone 8 [cytosol] + 4 H+ [cytosol] + NADH [cytosol] => 2-Demethylmenaquinol 8 [cytosol] + 3 H+ [periplasm] + NAD+ [cytosol]
   Genes: WP_062596636.1

14. NADH dehydrogenase (ubiquinone-8 ) (NADH5)
   H+ + NADH + Ubiquinone-8 => NAD+ + Ubiquinol-8  (cytosol)
   Genes: WP_062591709.1 or WP_062595434.1 or WP_062595595.1 or WP_062595749.1 or WP_062596439.1 or WP_062596632.1 or WP_062596635.1

15. NADH dehydrogenase (demethylmenaquinone-8 & 0 protons) (NADH9)
   2-Demethylmenaquinone 8 + H+ + NADH => 2-Demethylmenaquinol 8 + NAD+  (cytosol)
   Genes: WP_062591709.1 or WP_062595749.1 or WP_062596439.1 or WP_062596635.1 or WP_062596636.1

16. NADPH Quinone Reductase (Ubiquinone-8) (NADPHQR2)
   H+ + NADPH + Ubiquinone-8 => NADP+ + Ubiquinol-8  (cytosol)
   Genes: WP_062593093.1 or WP_062595434.1

17. NAD transhydrogenase (NADTRHD), EC 1.6.1.1, 1.6.1.2, 1.6.1.3
   NAD+ + NADPH => NADH + NADP+  (cytosol)
   Genes: WP_062596459.1 or (WP_062597249.1 and WP_062597250.1)

18. Polyphosphate kinase (PPK)
   ATP + Phosphate => ADP + Diphosphate  (cytosol)
   Genes: WP_062594966.1 or WP_062597069.1

19. Polyphosphate kinase (PPK2)
   ATP + Diphosphate => ADP + Inorganic triphosphate  (cytosol)
   Genes: WP_062594966.1 or WP_062597069.1

20. Succinate dehyrdogenase (SUCD4)
   FADH2 + Ubiquinone-8 => FAD + Ubiquinol-8  (cytosol)
   Genes: WP_062594950.1 and WP_062595664.1 and WP_062595982.1

21. Succinate dehydrogenase (irreversible) (SUCDi)
   Ubiquinone-8 + Succinate => Fumarate + Ubiquinol-8  (cytosol)
   Genes: WP_062596270.1

22. NAD(P) transhydrogenase (periplasm) (THD2pp), EC 1.6.1.1
   2 H+ [periplasm] + NADH [cytosol] + NADP+ [cytosol] => 2 H+ [cytosol] + NAD+ [cytosol] + NADPH [cytosol]
   Genes: WP_062597249.1 and WP_062597250.1

23. Thioredoxin reductase (NADPH) (TRDR), EC 1.6.4.5, 1.8.1.9
   H+ + NADPH + Oxidized thioredoxin => NADP+ + Reduced thioredoxin  (cytosol)
   Genes: WP_062592285.1 or WP_062595667.1 or WP_062596298.1 or (WP_062477287.1 and WP_062592285.1)

24. Glycerol-3-phosphate dehydrogenase (menaquinone-8) (G3PD6)
   Glycerol 3-phosphate + Menaquinone 8 => Dihydroxyacetone phosphate + Menaquinol 8  (cytosol)
   Genes: WP_062596985.1

25. Nitrate reductase (Menaquinol-8) (NO3R2)
   2 H+ [cytosol] + Menaquinol 8 [cytosol] + Nitrate [cytosol] => H2O [cytosol] + 2 H+ [extracellular space] + Menaquinone 8 [cytosol] + Nitrite [cytosol]
   Genes: WP_062595132.1

26. L-Lactate dehydrogenase (menaquinone) (L_LACD3), EC 1.1.2.3
   L-Lactate + Menaquinone 8 => Menaquinol 8 + Pyruvate  (cytosol)
   Genes: WP_062592114.1

27. Quinol monooxygenase (menaquinol 8) (QMO3)
   Menaquinol 8 + 2 O2 => 2 H+ + Menaquinone 8 + 2 Superoxide anion  (cytosol)

28. NADH dehydrogenase (menaquinone-8 & 0 protons) (NADH10)
   H+ + Menaquinone 8 + NADH => Menaquinol 8 + NAD+  (cytosol)
   Genes: WP_062591709.1 or WP_062595749.1 or WP_062596439.1 or WP_062596635.1 or WP_062596636.1

29. NADH dehydrogenase (menaquinone-8 & 3 protons) (periplasm) (NADH17pp), EC 1.6.5.3
   4 H+ [cytosol] + Menaquinone 8 [cytosol] + NADH [cytosol] => 3 H+ [periplasm] + Menaquinol 8 [cytosol] + NAD+ [cytosol]
   Genes: WP_062596636.1

30. NADPH Quinone Reductase (Menaquinone-8) (NADPHQR3)
   H+ + Menaquinone 8 + NADPH => Menaquinol 8 + NADP+  (cytosol)
   Genes: WP_062596439.1

31. Nitrite Reductase (NADH) (NTRIR2x), EC 1.7.1.15, 1.7.1.4
   5 H+ + 3 NADH + Nitrite => 2 H2O + 3 NAD+ + Ammonium  (cytosol)
   Genes: WP_062595133.1 or (WP_062595133.1 and WP_062595565.1)

Genes: WP_062596306.1, WP_092990171.1, WP_062594629.1, WP_062595707.1, WP_062595705.1, WP_062595706.1, WP_082477262.1, WP_132534912.1, WP_062595374.1, WP_062596985.1, WP_062593264.1, WP_062594691.1, WP_062596932.1, WP_062596933.1, WP_062596934.1, WP_062592114.1, WP_062591709.1, WP_062595749.1, WP_062596439.1, WP_062596635.1, WP_062596636.1, WP_062595434.1, WP_062595595.1, WP_062596632.1, WP_062593093.1, WP_062596459.1, WP_062597249.1, WP_062597250.1, WP_062595132.1, WP_062595133.1, WP_062595565.1, WP_062596081.1, WP_062594966.1, WP_062597069.1, WP_062594950.1, WP_062595664.1, WP_062595982.1, WP_062596270.1, WP_062592285.1, WP_062595667.1, WP_062596298.1, WP_062477287.1